AGORA2 Enterococcus faecalis CH19: Folate metabolism
Organism: Enterococcus faecalis CH19
22 reactions and 15 genes.

1. 4-amino-4-deoxychorismate synthase (ADCS), EC 2.6.1.85
   chorismate + L-glutamine -> 4-amino-4-deoxychorismate + L-glutamate  (cytosol)

2. 4-aminobenzoate synthase (ADCL), EC 4.1.3.38
   4-amino-4-deoxychorismate -> 4-Aminobenzoate + H+ + Pyruvate  (cytosol)

3. dihydropteroate synthase (DHPS), EC 2.5.1.15
   2-Amino-4-hydroxy-6-hydroxymethyl-7,8-dihydropteridine + 4-Aminobenzoate -> Dihydropteroate + H2O  (cytosol)
   Genes: UCS_RS19190

4. dihydrofolate synthase (DHFS), EC 6.3.2.12
   ATP + Dihydropteroate + L-glutamate -> ADP + 7,8-Dihydrofolate + H+ + phosphate  (cytosol)
   Genes: 1158627.3.2712_11_19.peg

5. dihydrofolate reductase (DHFOR2), EC 1.5.1.3
   7,8-Dihydrofolate + NADP+ <-> Folate + NADPH  (cytosol)
   Genes: UCS_RS11270

6. Dihydrofolate Reductase (DHFR), EC 1.5.1.3
   7,8-Dihydrofolate + H+ + NADPH <-> NADP+ + 5,6,7,8-Tetrahydrofolate  (cytosol)
   Genes: 1158627.3.1474_12.peg or 1158627.3.344_12.peg

7. TetrahydrofolateL-glutamate gamma-ligase (ADP-forming) (FPGS_tm), EC 6.3.2.17
   ATP + L-glutamate + 5,6,7,8-Tetrahydrofolate -> ADP + H+ + phosphate + Tetrahydrofolyl-[Glu](2)  (cytosol)
   Genes: 1158627.3.2712_11_19.peg

8. Formate-Tetrahydrofolate Ligase (FTHFL), EC 6.3.2.17
   ATP + Formate + 5,6,7,8-Tetrahydrofolate -> 10-Formyltetrahydrofolate + ADP + phosphate  (cytosol)
   Genes: UCS_RS11965

9. Folylpolyglutamate Synthetase (10Fthf) (FPGS7), EC 6.3.2.17
   10-Formyltetrahydrofolate + ATP + 4 L-glutamate -> 10-formyltetrahydrofolate-[Glu](5) + ADP + 3 H2O + H+ + phosphate  (cytosol)
   Genes: UCS_RS17510 and UCS_RS17510

10. Methenyltetrahydrofolate Cyclohydrolase (MTHFC), EC 3.5.4.9
   H2O + 5,10-Methenyltetrahydrofolate <-> 10-Formyltetrahydrofolate + H+  (cytosol)
   Genes: UCS_RS11965 or (UCS_RS08595 and UCS_RS08595)

11. dihydropteroate synthase (FOLD3), EC 2.5.1.15
   2-Amino-4-hydroxy-6-hydroxymethyl-7,8-dihydropteridine diphosphate + 4-Aminobenzoate -> Dihydropteroate + Diphosphate  (cytosol)
   Genes: 1158627.3.3050.peg

12. alkaline phosphatase (Dihydroneopterin) (AKP1), EC 3.1.3.1
   7,8-dihydroneopterin 3-triphosphate(4-) + 3 H2O -> Dihydroneopterin + 2 H+ + 3 phosphate  (cytosol)
   Genes: UCS_RS17905

13. dihydroneopterin aldolase (DHNPA), EC 4.1.2.25
   Dihydroneopterin -> 2-Amino-4-hydroxy-6-hydroxymethyl-7,8-dihydropteridine + glycolaldehyde  (cytosol)
   Genes: 1158627.3.3054_7.peg

14. 2-amino-4-hydroxy-6-hydroxymethyldihydropteridine diphosphokinase (HPPK), EC 2.7.6.3
   2-Amino-4-hydroxy-6-hydroxymethyl-7,8-dihydropteridine + ATP -> 2-Amino-4-hydroxy-6-hydroxymethyl-7,8-dihydropteridine diphosphate + AMP + H+  (cytosol)
   Genes: 1158627.3.3053.peg

15. Meso-diaminopimelate D-dehydrogenase (DAPMDH), EC 1.4.1.16
   meso-2,6-Diaminoheptanedioate + H2O + NADP+ <-> H+ + L-2-Amino-6-oxopimelate + NADPH + Ammonium  (cytosol)
   Genes: 1158627.3.1400.peg

16. 5-Formethyltetrahydrofolate Cyclo-Ligase (FTHFCL), EC 6.3.3.2
   5-formyltetrahydrofolate(2-) + ATP -> ADP + 5,10-Methenyltetrahydrofolate + phosphate  (cytosol)
   Genes: UCS_RS16840

17. Methylenetetrahydrofolate Dehydrogenase (NADP) (MTHFD), EC 1.5.1.5
   5,10-Methylenetetrahydrofolate + NADP+ <-> 5,10-Methenyltetrahydrofolate + NADPH  (cytosol)
   Genes: UCS_RS08595 and UCS_RS08595

18. methylenetetrahydrofolate reductase NADPH2 (METFR), EC 1.5.1.20
   5-Methyltetrahydrofolate + NADP+ <-> 2 H+ + 5,10-Methylenetetrahydrofolate + NADPH  (cytosol)

19. GTP 7, 8-8, 9-Dihydrolase (r0120), EC 3.5.4.16
   GTP + H2O -> Formamidopyrimidine nucleoside triphosphate  (cytosol)
   Genes: UCS_RS19200

20. Formamidopyrimidine Nucleoside Triphosphate 7, 8-8, 9-Dihydrolase (r0775), EC 3.5.4.16
   Formamidopyrimidine nucleoside triphosphate + H2O -> 2,5-Diaminopyrimidine nucleoside triphosphate + Formate + H+  (cytosol)
   Genes: UCS_RS19200

21. GTP 7, 8-8, 9-Dihydrolase (r0777), EC 3.5.4.16
   2,5-Diaminopyrimidine nucleoside triphosphate -> 2,5-Diamino-6-(5-triphosphoryl-3,4-trihydroxy-2-oxopentyl)- amino-4-oxopyrimidine  (cytosol)
   Genes: UCS_RS19200

22. 2-Amino-4-Hydroxy-6- (Erythro-1, 2, 3-Trihydroxypropyl) Dihydropteridine Triphosphate 7, 8-8, 9-Dihydrolase (r0708), EC 3.5.4.16
   7,8-dihydroneopterin 3-triphosphate(4-) + H2O -> 2,5-Diamino-6-(5-triphosphoryl-3,4-trihydroxy-2-oxopentyl)- amino-4-oxopyrimidine  (cytosol)
   Genes: UCS_RS19200

Genes: UCS_RS17905, 1158627.3.1400.peg, UCS_RS11270, 1158627.3.1474_12.peg, 1158627.3.344_12.peg, 1158627.3.2712_11_19.peg, 1158627.3.3054_7.peg, UCS_RS19190, 1158627.3.3050.peg, UCS_RS17510, UCS_RS16840, UCS_RS11965, 1158627.3.3053.peg, UCS_RS08595, UCS_RS19200